Nucleotide interconversion in an organism or community that the file does not name
Subsystem of universal_model_io (krotlkpt/D_glgC_FBA), a genome-scale metabolic model of an organism or community that the file does not name. It holds 5 reactions.
The model file names no subsystems; reactions are grouped by the subsystem or pathway that their identifiers have in BiGG, VMH, KEGG or MetaCyc, so a group may be only a fragment of its pathway.

1. Deoxyadenosine kinase, nuclear, EC 2.7.1.145, 2.7.1.74, 2.7.1.76
   ATP C10H12N5O13P3 + Deoxyadenosine => ADP C10H12N5O10P2 + DAMP C10H12N5O6P + H+  (nucleus)
   Rhea http://identifiers.org/rhea/23455

2. Sulfate adenylyltransferase, nuclear, EC 2.7.7.4
   ATP C10H12N5O13P3 + H+ + Sulfate => Adenosine 5'-phosphosulfate + Diphosphate  (nucleus)
   Rhea http://identifiers.org/rhea/18136

3. Adenylyl-sulfate kinase, nuclear, EC 2.7.1.25
   Adenosine 5'-phosphosulfate + ATP C10H12N5O13P3 => ADP C10H12N5O10P2 + H+ + 3'-Phosphoadenylyl sulfate  (nucleus)
   Rhea http://identifiers.org/rhea/24155

4. Guanosine aminohydrolase EC:3.5.4.15
   Guanosine + H2O + H+ => Ammonium + Xanthosine  (cytosol)
   Rhea http://identifiers.org/rhea/12864

5. TMDSf, EC 2.1.1.45
   DUMP C9H11N2O8P + Reduced FMN + 5,10-Methylenetetrahydrofolate => DTMP C10H13N2O8P + FMN C17H19N4O9P + 5,6,7,8-Tetrahydrofolate  (cytosol)